585528.15 (emmamglass/bacterialvaginosis_interactions): Porphyrin and chlorophyll metabolism
Organism: Gardnerella vaginalis ATCC 14018 = JCM 11026
9 reactions and 9 genes.
The model file names no subsystems; reactions are grouped by the subsystem or pathway that their identifiers have in BiGG, VMH, KEGG or MetaCyc, so a group may be only a fragment of its pathway.
Gene identifiers with a prefix, such as pth:PTH_0951, appear to be sequence matches in KEGG and can belong to other species.

1. S-Adenosyl-L-Methionine:Cobalt-Precorrin-5B (C1)-Methyltransferase (rxn07587_c), EC 2.1.1.195
   Cobalt-precorrin 5B + S-Adenosyl-L-methionine <=> Cobalt-precorrin 6 + S-Adenosyl-homocysteine + H+  (cytosol)
   Genes: pth:PTH_0951 or fpra:CG447_11805

2. (S)-4-Amino-5-oxopentanoate 4,5-aminomutase (rxn38136_c), EC 5.4.3.8
   L-Glutamate1-semialdehyde <=> 5-Aminolevulinate  (cytosol)
   Genes: ckp:ckrop_1905

3. 3-vinylbacteriochlorophyllide-a:ferredoxin oxidoreductase (rxn15923_c)
   Chlorophyllide + 2 H+ + Reducedferredoxin <=> 2-deacetyl-2-vinyl bacteriochlorophyllide a + Oxidizedferredoxin  (cytosol)
   Genes: paa:Paes_1535

4. 3-hydroxyethylbacteriochlorophyllide-a:ferredoxin oxidoreductase (rxn15930_c)
   2-devinyl-2-hydroxyethylchlorophyllide a + 2 H+ + Reducedferredoxin <=> 3-Hydroxyethylbacteriochlorophyllide a + Oxidizedferredoxin  (cytosol)
   Genes: paa:Paes_1535

5. adenosylcobyric acid synthase (glutamine-hydrolysing) (rxn03540_c), EC 6.3.5.10
   Adenosyl cobyrinate diamide + 4 H2O + 4 ATP + 4 L-Glutamine <=> Adenosylcobyric acid + 4 ADP + 4 Phosphate + 4 L-Glutamate + 4 H+  (cytosol)
   Genes: fpra:CG447_11875

6. Coproporphyrinogen-Iii:S-Adenosyl-L-Methionine Oxidoreductase(Decarboxylating) (rxn32318_c), EC 1.3.98.3, 1.3.99.22
   CoproporphyrinogenIII + 2 S-Adenosyl-L-methionine <=> ProtoporphyrinogenIX + 2 5'-Deoxyadenosine + 2 CO2 + 2 L-Methionine  (cytosol)
   Genes: dfo:Dform_00671

7. Protoporphyrinogen Oxidase (rxn20627_c), EC 1.3.3.4
   3 O2 + ProtoporphyrinogenIX <=> 3 H2O2 + Protoporphyrin  (cytosol)

8. Magnesium-protoporphyrin IX chelatase (rxn38539_c), EC 6.6.1.1
   Mg + Protoporphyrin + H2O + ATP <=> Mg-protoporphyrin IX + ADP + Phosphate + 3 H+  (cytosol)
   Genes: mka:MK0192 or ssan:NX02_18490

9. Anaerobic Cobalt Chelatase (rxn37661_c), EC 4.99.1.3
   Co2+ + Sirohydrochlorin <=> Cobalt-precorrin 2 + 2 H+  (cytosol)
   Genes: kal:KALB_1452